Vitamin B2 metabolism in Escherichia coli FRIK1999
Subsystem of AGORA2 Escherichia coli FRIK1999, a genome-scale metabolic model of Escherichia coli FRIK1999, version 2.01. It holds 15 reactions and 20 genes.

1. 3,4-Dihydroxy-2-butanone-4-phosphate synthase, EC 4.1.99.12
   D-ribulose 5-phosphate(2-) → 3,4-dihydroxy-2-butanone 4-phosphate + Formate + H+  (cytosol)
   Genes: 1005477.3.4033_6.peg
   MetaNetX MNXR26412

2. riboflavin synthase, EC 2.5.1.9
   4-(1-D-Ribitylamino)-5-aminouracil + 3,4-dihydroxy-2-butanone 4-phosphate → 6,7-Dimethyl-8-(1-D-ribityl)lumazine + 2 H2O + phosphate  (cytosol)
   Genes: 1005477.3.696_8.peg
   MetaNetX MNXR82301

3. riboflavin synthase, EC 2.5.1.9
   2 6,7-Dimethyl-8-(1-D-ribityl)lumazine → 4-(1-D-Ribitylamino)-5-aminouracil + Riboflavin  (cytosol)
   Genes: 1005477.3.2395_10.peg
   MetaNetX MNXR84099

4. Riboflavin Kinase, EC 2.7.1.26
   ATP + Riboflavin → ADP + FMN + H+  (cytosol)
   Genes: 1005477.3.147_19_17.peg
   KEGG R00549; MetaNetX MNXR103429

5. Acid Phosphatase (FMN), EC 3.1.3.2
   FMN + H2O → phosphate + Riboflavin  (cytosol)
   Genes: WP_000985542.1 or WP_000114286.1
   MetaNetX MNXR68280

6. FMN Adenylyltransferase, EC 2.7.7.2
   ATP + FMN + H+ → FAD + Diphosphate  (cytosol)
   Genes: 1005477.3.147_19_17.peg
   Rhea 17240; KEGG R00161; MetaNetX MNXR95501

7. FMN reductase, EC 1.5.1.29
   FMN + H+ + NADH → Reduced FMN + NAD+  (cytosol)
   Genes: WP_001028095.1 or BF05_RS19445
   MetaNetX MNXR69003

8. diaminohydroxyphosphoribosylaminopryrimidine deaminase (25drapp), EC 3.5.4.26
   2,5-Diamino-6-(ribosylamino)-4-(3H)-pyrimidinone 5-phosphate + H2O + H+ → 5-Amino-6-(5-phosphoribosylamino)uracil + Ammonium  (cytosol)
   Genes: 1005477.3.695_2_5.peg

9. 5-amino-6-(5-phosphoribosylamino)uracil reductase, EC 1.1.1.193
   5-Amino-6-(5-phosphoribosylamino)uracil + H+ + NADPH → 5-Amino-6-(5-phosphoribitylamino)uracil + NADP+  (cytosol)
   Genes: 1005477.3.695_2_5.peg
   MetaNetX MNXR745

10. pyrimidine phosphatase, EC 3.1.3.-
   5-Amino-6-(5-phosphoribitylamino)uracil + H2O → 4-(1-D-Ribitylamino)-5-aminouracil + phosphate  (cytosol)
   Genes: WP_001302045.1
   MetaNetX MNXR4352

11. Ferroxidase, EC 1.16.3.1
   4 Fe2+ + 4 H+ + O2 → 4 Fe3+ + 2 H2O  (cytosol)
   Genes: BF05_RS20085
   MetaNetX MNXR2250

12. GTP cyclohydrolase II, EC 3.5.4.25
   GTP + 3 H2O → 2,5-Diamino-6-hydroxy-4-(5-phosphoribosylamino)-pyrimidine + Formate + 2 H+ + Diphosphate  (cytosol)
   Genes: 1005477.3.1992.peg
   MetaNetX MNXR2835

13. diaminohydroxyphosphoribosylaminopyrimidine deaminase, EC 3.5.4.26
   2,5-Diamino-6-hydroxy-4-(5-phosphoribosylamino)-pyrimidine + H2O + H+ → 5-Amino-6-(5-phosphoribosylamino)uracil + Ammonium  (cytosol)
   Genes: (BF05_RS22200 and BF05_RS22200) or (WP_010917852.1 or BF05_RS07530)
   MetaNetX MNXR82287

14. GTP diphosphokinase, EC 2.7.6.5
   ATP + GTP → AMP + Guanosine 3-diphosphate 5-triphosphate + H+  (cytosol)
   Genes: BF05_RS08070 or BF05_RS03810 or WP_000226815.1
   MetaNetX MNXR69192

15. 5-Nucleotidase (dTMP), EC 3.1.3.35, 3.1.3.5, 3.1.3.89
   H2O + NMN → phosphate + N-Ribosylnicotinamide  (cytosol)
   Genes: BF05_RS21865 or BF05_RS01545
   MetaNetX MNXR15016

Genes: WP_000985542.1, WP_000114286.1, 1005477.3.695_2_5.peg, 1005477.3.4033_6.peg, BF05_RS22200, WP_010917852.1, BF05_RS07530, BF05_RS20085, 1005477.3.147_19_17.peg, WP_001028095.1, BF05_RS19445, 1005477.3.1992.peg, BF05_RS08070, BF05_RS03810, WP_000226815.1, BF05_RS21865, BF05_RS01545, WP_001302045.1, 1005477.3.696_8.peg, 1005477.3.2395_10.peg